SRR9205757.asm1 (Gibbons-Lab/2021_microbiome_course_data): Alanine and Aspartate Metabolism
Organism: an organism or community that the file does not name
9 reactions and 13 genes.
The model file names no subsystems; reactions are grouped by the subsystem or pathway that their identifiers have in BiGG, VMH, KEGG or MetaCyc, so a group may be only a fragment of its pathway.

1. Alanine racemase (ALAR), EC 5.1.1.1
   L-Alanine <-> D-Alanine  (cytosol)
   Genes: k141_75_38 or k141_86_258
   Rhea 20249, 20250; KEGG R00401; MetaNetX MNXR95693

2. L-alanine transaminase (ALATA_L), EC 2.6.1.2
   2-Oxoglutarate + L-Alanine <-> L-Glutamate + Pyruvate  (cytosol)
   Genes: k141_190_155 or k141_212_6 or k141_288_365
   Rhea 19453, 19454; KEGG R00258; MetaNetX MNXR95698

3. Aspartate transaminase (ASPTA), EC 2.6.1.1
   2-Oxoglutarate + L-Aspartate <-> L-Glutamate + Oxaloacetate  (cytosol)
   Genes: k141_190_155 or k141_212_6 or k141_287_343 or k141_288_365
   Rhea 21824, 21825; KEGG R00355; MetaNetX MNXR96079

4. L-asparaginase (ASNNpp), EC 3.5.1.1, 3.5.1.38, 3.5.5.4
   L-Asparagine + H2O -> L-Aspartate + Ammonium  (periplasm)
   Genes: k141_287_80 or k141_33_410
   Rhea 21016, 21017; KEGG R00485; MetaNetX MNXR96056

5. L-asparaginase (ASNN), EC 3.5.1.1, 3.5.1.38, 3.5.5.4
   L-Asparagine + H2O -> L-Aspartate + Ammonium  (cytosol)
   Genes: k141_111_78 or k141_287_80 or k141_33_410
   Rhea 21016, 21017; KEGG R00485; MetaNetX MNXR96056

6. Asparagine synthase (glutamine-hydrolysing) (ASNS1), EC 6.3.5.4
   L-Aspartate + ATP + L-Glutamine + H2O -> AMP + L-Asparagine + L-Glutamate + H+ + Diphosphate  (cytosol)
   Genes: k141_111_78 or k141_287_108
   Rhea 12228, 12229; KEGG R00578; MetaNetX MNXR96059

7. Asparagine synthetase (ASNS2), EC 6.3.1.1, 6.3.5.4
   L-Aspartate + ATP + Ammonium -> AMP + L-Asparagine + H+ + Diphosphate  (cytosol)
   Genes: k141_266_196 or k141_287_108 or k141_33_410
   Rhea 11372, 11373; KEGG R00483; MetaNetX MNXR96060

8. L-aspartate oxidase (ASPO1), EC 1.4.3.16, 1.4.3.2
   L-Aspartate + H2O + O2 -> Hydrogen peroxide + Ammonium + Oxaloacetate  (cytosol)
   Genes: k141_300_200
   Rhea 19025, 19026; KEGG R00357; MetaNetX MNXR96088

9. L-aspartase (ASPT), EC 4.3.1.1
   L-Aspartate -> Fumarate + Ammonium  (cytosol)
   Genes: k141_33_412
   Rhea 16601, 16602; KEGG R00490; MetaNetX MNXR96099